Generated by homology with MetaCyc database (JunGeng/Microbiota-D3): UDP-N-acetylmuramoyl-pentapeptide biosynthesis III (meso-diaminopimelate containing)
Organism: Lachnospiraceae bacterium 1 4 56FAA
4 reactions and 4 genes.

1. UDP-N-acetylglucosamine 1-carboxyvinyltransferase;UDP-N-acetylglucosamine enolpyruvyl transferase, EC 2.5.1.7
   phosphoenolpyruvate + UDP-N-acetyl-alpha-D-glucosamine → phosphate + UDP-N-acetyl-alpha-D-glucosamine-enolpyruvate  (system)
   Genes: WP_009267419.1

2. UDP-N-acetylenolpyruvylglucosamine reductase;UDP-N-acetylenolpyruvoylglucosamine reductase, EC 1.3.1.98
   NADPH + H+ + UDP-N-acetyl-alpha-D-glucosamine-enolpyruvate → NADP+ + UDP-N-acetyl-alpha-D-muramate  (system)
   Genes: WP_009266889.1

3. UDP-N-acetylmuramatemdashL-alanine ligase;UDP-N-acetylmuramate--L-alanine ligase;UDP-N-acetylmuramoyl--L-alanine ligase, EC 6.3.2.8
   ATP + L-alanine + UDP-N-acetyl-alpha-D-muramate → ADP + UDP-N-acetyl-alpha-D-muramoyl-L-alanine + H+ + phosphate  (system)
   Genes: WP_009266679.1

4. UDP-N-acetylmuramoyl-L-alanyl-D-glutamatemdash2,6-diaminopimelate ligase;UDP-N-acetylmuramoyl-L-alanyl-D-glutamate--2,6-diaminopimelate ligase, EC 6.3.2.13
   ATP + meso-diaminopimelate + UDP-N-acetyl-alpha-D-muramoyl-L-alanyl-D-glutamate → ADP + H+ + phosphate + UDP-N-acetyl-alpha-D-muramoyl-L-alanyl-gamma-D-glutamyl-meso-2,6-diaminopimelate  (system)
   Genes: WP_009268082.1